Pentose phosphate pathway in Bacillus subtilis subsp. subtilis str. 168
Subsystem of pl1_transposed_filled_constrained (YahyaFarooqi/AntiGEM), a genome-scale metabolic model of Bacillus subtilis subsp. subtilis str. 168. It holds 8 reactions and 6 genes.
The model file names no subsystems; reactions are grouped by the subsystem or pathway that their identifiers have in BiGG, VMH, KEGG or MetaCyc, so a group may be only a fragment of its pathway.

1. Glucose 6-phosphate dehydrogenase (G6PDH2r), EC 1.1.1.363, 1.1.1.49
   D-Glucose 6-phosphate + NADP+ => 6-phospho-D-glucono-1,5-lactone + H+ + NADPH  (cytosol)
   Genes: zwf

2. 6-phosphogluconolactonase (PGL), EC 3.1.1.31
   6-phospho-D-glucono-1,5-lactone + H2O => 6-Phospho-D-gluconate + H+  (cytosol)

3. Phosphogluconate dehydrogenase (GND), EC 1.1.1.44, 1.1.1.351
   6-Phospho-D-gluconate + NADP+ <=> CO2 + NADPH + D-Ribulose 5-phosphate  (cytosol)
   Genes: gndA

4. Ribulose 5-phosphate 3-epimerase (RPE), EC 5.1.3.1
   D-Ribulose 5-phosphate <=> D-Xylulose 5-phosphate  (cytosol)
   Genes: rpe

5. Transketolase (TKT1), EC 2.2.1.1
   Alpha-D-Ribose 5-phosphate + D-Xylulose 5-phosphate <=> Glyceraldehyde 3-phosphate + Sedoheptulose 7-phosphate  (cytosol)
   Genes: tktA

6. Transaldolase (TALA), EC 2.2.1.2
   Glyceraldehyde 3-phosphate + Sedoheptulose 7-phosphate <=> D-Erythrose 4-phosphate + D-Fructose 6-phosphate  (cytosol)
   Genes: tal

7. Transketolase (TKT2), EC 2.2.1.1
   D-Erythrose 4-phosphate + D-Xylulose 5-phosphate <=> D-Fructose 6-phosphate + Glyceraldehyde 3-phosphate  (cytosol)
   Genes: tktA

8. Ribose-5-phosphate isomerase (RPI), EC 5.3.1.6
   Alpha-D-Ribose 5-phosphate <=> D-Ribulose 5-phosphate  (cytosol)
   Genes: rpiB

Genes: zwf, rpe, rpiB, tal, tktA, gndA